# Biosynthesis of nucleotide sugars - Pseudomonas thivervalensis
KEGG pathway pthv01250
Organism: Pseudomonas thivervalensis (Prokaryotes > Bacteria > other Gammaproteobacteria > Pseudomonas)
Genes are placed on KEGG's reference pathway by orthology. The organism may not use every step.
Only part of this genome's gene assignments is listed here.
Class: Pathway map

[UDP-Glc biosynthesis, Glc => UDP-Glc (module M00549, complete in this genome)]
Step 1: alpha-D-Glucose => alpha-D-Glucose 6-phosphate. ATP + alpha-D-Glucose <=> ADP + alpha-D-Glucose 6-phosphate (R01786, EC 2.7.1.2). Catalysed by glucokinase: CE140_13410.
Step 2: alpha-D-Glucose 6-phosphate => D-Glucose 1-phosphate. D-Glucose 1-phosphate <=> alpha-D-Glucose 6-phosphate (R00959, EC 5.4.2.2). Catalysed by phosphomannomutase / phosphoglucomutase: CE140_27700.
Step 3: D-Glucose 1-phosphate => UDP-glucose. UTP + D-Glucose 1-phosphate <=> Diphosphate + UDP-glucose (R00289, EC 2.7.7.9). Catalysed by UTP--glucose-1-phosphate uridylyltransferase: galU (CE140_01855).

[UDP-MurNAc biosynthesis, Fru-6P => UDP-MurNAc (module M00995, complete in this genome)]
Step 1: D-Fructose 6-phosphate => D-Glucosamine 6-phosphate. Reaction R00768.
Step 2: D-Glucosamine 6-phosphate => alpha-D-Glucosamine 1-phosphate. Reaction R02060.
Step 3: alpha-D-Glucosamine 1-phosphate => N-Acetyl-alpha-D-glucosamine 1-phosphate. Acetyl-CoA + alpha-D-Glucosamine 1-phosphate <=> CoA + N-Acetyl-alpha-D-glucosamine 1-phosphate (R05332, EC 2.3.1.157). Catalysed by bifunctional UDP-N-acetylglucosamine pyrophosphorylase / glucosamine-1-phosphate N-acetyltransferase: glmU (CE140_28485).
Step 4: N-Acetyl-alpha-D-glucosamine 1-phosphate => UDP-N-acetyl-alpha-D-glucosamine. UTP + N-Acetyl-alpha-D-glucosamine 1-phosphate <=> Diphosphate + UDP-N-acetyl-alpha-D-glucosamine (R00416, EC 2.7.7.23). Catalysed by bifunctional UDP-N-acetylglucosamine pyrophosphorylase / glucosamine-1-phosphate N-acetyltransferase: glmU.
Step 5: UDP-N-acetyl-alpha-D-glucosamine => UDP-N-acetyl-3-(1-carboxyvinyl)-D-glucosamine. Phosphoenolpyruvate + UDP-N-acetyl-alpha-D-glucosamine <=> UDP-N-acetyl-3-(1-carboxyvinyl)-D-glucosamine + Orthophosphate (R00660, EC 2.5.1.7). Catalysed by UDP-N-acetylglucosamine 1-carboxyvinyltransferase: murA (CE140_15100).
Step 6: UDP-N-acetyl-3-(1-carboxyvinyl)-D-glucosamine => UDP-N-acetylmuramate. Reaction R03191 or R03192.

[Further reactions]
  UDP-2,4-diacetamido-2,4,6-trideoxy-beta-L-idose <=> UDP-2,4-diacetamido-2,4,6-trideoxy-beta-L-gulose (R12563, EC 5.1.3.-). Catalysed by UDP-2,4-diacetamido-2,4,6-trideoxy-beta-L-idose 2-epimerase: neuC (CE140_11565).
  D-glycero-beta-D-manno-Heptose 7-phosphate => D-glycero-beta-D-manno-Heptose 1,7-bisphosphate. ATP + D-glycero-beta-D-manno-Heptose 7-phosphate <=> ADP + D-glycero-beta-D-manno-Heptose 1,7-bisphosphate (R05646, EC 2.7.1.167). Catalysed by D-beta-D-heptose 7-phosphate kinase / D-beta-D-heptose 1-phosphate adenosyltransferase: CE140_17070.
  D-glycero-beta-D-manno-Heptose 1-phosphate => ADP-D-glycero-beta-D-manno-heptose. ATP + D-glycero-beta-D-manno-Heptose 1-phosphate <=> Diphosphate + ADP-D-glycero-beta-D-manno-heptose (R05644, EC 2.7.7.70). Catalysed by D-beta-D-heptose 7-phosphate kinase / D-beta-D-heptose 1-phosphate adenosyltransferase: CE140_17070.
  dTDP-glucose => dTDP-4-oxo-6-deoxy-D-glucose. dTDP-glucose <=> dTDP-4-oxo-6-deoxy-D-glucose + H2O (R06513, EC 4.2.1.46). Catalysed by dTDP-glucose 4,6-dehydratase: rfbB (CE140_18145).
  D-Mannose 6-phosphate <=> D-Mannose 1-phosphate (R01818, EC 5.4.2.8). Catalysed by phosphomannomutase / phosphoglucomutase: CE140_27700.
  GDP-mannose => GDP-4-dehydro-6-deoxy-D-mannose. GDP-mannose <=> GDP-4-dehydro-6-deoxy-D-mannose + H2O (R00888, EC 4.2.1.47). Catalysed by GDPmannose 4,6-dehydratase: gmd (CE140_28360).
  D-Fructose => D-Fructose 6-phosphate. ATP + D-Fructose <=> ADP + D-Fructose 6-phosphate (R00760, EC 2.7.1.4). Catalysed by fructokinase: CE140_04125.

[Modules complete in this genome]
  UDP-Glc biosynthesis, Glc => UDP-Glc (M00549)
  dTDP-L-Rha biosynthesis, Glc-1P => dTDP-L-Rha (M00793)
  UDP-GlcNAc biosynthesis, prokaryotes, Fru-6P => UDP-GlcNAc (M00909)
  UDP-MurNAc biosynthesis, Fru-6P => UDP-MurNAc (M00995)
  GDP-Man biosynthesis, Fru-6P => GDP-Man (M01000)
  GDP-D-Rha biosynthesis, GDP-Man => GDP-D-Rha (M01018)
